AGORA2 Vibrio mimicus SX 4: Fructose and mannose metabolism
Organism: Vibrio mimicus SX 4
17 reactions and 33 genes.

1. ATP:D-allose 6-phosphotransferase (A6PT)
   D-Allose + ATP <=> ADP + D-Allose 6-phosphate + H+  (cytosol)
   Genes: WP_000291358.1 or WP_000386894.1

2. ATP:erythritol 4-phosphotransferase (ETLPT)
   ATP + Erythritol <=> ADP + D-Erythritol 4-phosphate  (cytosol)
   Genes: SX4_RS08415 or WP_000139390.1

3. Fructose-2, 6-Bisphosphate 2-Phosphatase (FBP26), EC 3.1.3.46
   beta-D-fructofuranose 2,6-bisphosphate(4-) + H2O => D-Fructose 6-phosphate + phosphate  (cytosol)
   Genes: SX4_RS16400 or SX4_RS02095 or SX4_RS15250

4. ADP:D-fructose-6-phosphate 1-phosphotransferase (ADP1P)
   ADP + D-Fructose 6-phosphate <=> AMP + D-Fructose 1,6-bisphosphate + H+  (cytosol)
   Genes: SX4_RS09570 or WP_001038378.1

5. mannitol-1-phosphate 5-dehydrogenase (M1PD), EC 1.1.1.17
   D-Mannitol 1-phosphate + NAD+ <=> D-Fructose 6-phosphate + H+ + NADH  (cytosol)
   Genes: (WP_000739114.1 or SX4_RS10790) or (SX4_RS10790 or WP_000739114.1)

6. Mannose-6-Phosphate Isomerase (MAN6PI), EC 5.3.1.8
   D-Mannose 6-phosphate <=> D-Fructose 6-phosphate  (cytosol)
   Genes: SX4_RS18115 or WP_001280255.1

7. L-fucose isomerase (FCI), EC 5.3.1.25
   L-fucose <=> L-fuculose  (cytosol)
   Genes: SX4_RS08055 or WP_001061849.1

8. L-fuculokinase (FCLK), EC 2.7.1.51
   ATP + L-fuculose => ADP + L-Fuculose 1-phosphate + H+  (cytosol)
   Genes: SX4_RS08060 or WP_000117764.1

9. L-fuculose 1-phosphate aldolase (FCLPA), EC 4.1.2.17
   L-Fuculose 1-phosphate <=> Dihydroxyacetone phosphate + (S)-lactaldehyde  (cytosol)
   Genes: SX4_RS08070 or WP_001078571.1

10. D-Fructose 1-Phosphate D-Glyceraldehyde-3-Phosphate-Lyase (FBA2), EC 4.1.2.13
   D-Fructose 1-phosphate <=> Dihydroxyacetone phosphate + D-Glyceraldehyde  (cytosol)
   Genes: SX4_RS00310

11. Triokinase (TRIOK), EC 2.7.1.28
   ATP + D-Glyceraldehyde => ADP + Glyceraldehyde 3-phosphate + H+  (cytosol)
   Genes: SX4_RS11500 or WP_000869531.1

12. Fucokinase (FK), EC 2.7.1.52
   ATP + L-fucose => ADP + L-Fucose 1-phosphate + H+  (cytosol)
   Genes: WP_000182756.1 or SX4_RS02260

13. Hexokinase (D-Mannose:ATP) (HEX4), EC 2.7.1.1, 2.7.1.7
   ATP + D-Mannose => ADP + H+ + D-Mannose 6-phosphate  (cytosol)

14. Alpha-galactosidase (EC 3.2.1.22) (MANA4)
   H2O + mannotriose (beta-1,4) <=> D-Galactose + Melibiose  (cytosol)
   Genes: SX4_RS03310 or WP_000096973.1

15. salicylaldehyde:NAD+ oxidoreductase (SCALDOR)
   H2O + NAD+ + Salicylaldehyde <=> 2 H+ + NADH + Salicylic acid, o-Hydroxybenzoic acid  (cytosol)
   Genes: asd or SX4_RS17050 or SX4_RS16690 or DYA86_RS06820

16. xylose isomerase (XYLI2), EC 5.3.1.5
   D-glucose <=> D-Fructose  (cytosol)
   Genes: SX4_RS00195 or WP_000916647.1

17. Ketohexokinase (KHK), EC 2.7.1.3
   ATP + D-Fructose => ADP + D-Fructose 1-phosphate + H+  (cytosol)
   Genes: SX4_RS00090

Genes: WP_000291358.1, WP_000386894.1, SX4_RS09570, WP_001038378.1, SX4_RS08415, WP_000139390.1, SX4_RS00310, SX4_RS16400, SX4_RS02095, SX4_RS15250, SX4_RS08055, WP_001061849.1, SX4_RS08060, WP_000117764.1, SX4_RS08070, WP_001078571.1, WP_000182756.1, SX4_RS02260, SX4_RS00090, WP_000739114.1, SX4_RS10790, SX4_RS18115, WP_001280255.1, SX4_RS03310, WP_000096973.1, asd, SX4_RS17050, SX4_RS16690, DYA86_RS06820, SX4_RS11500, WP_000869531.1, SX4_RS00195, WP_000916647.1